# Microbial metabolism in diverse environments - Helicobacter pylori F57
KEGG pathway hex01120
Organism: Helicobacter pylori F57 (Prokaryotes > Bacteria > Campylobacterota > Helicobacter)
Derived from the reference map by orthology, which does not show that the pathway is active here.
Class: Pathway map

## Pentose phosphate pathway, non-oxidative phase, fructose-6P => ribose-5P (module M00007, complete in this genome)
1. D-Fructose 6-phosphate + D-Glyceraldehyde 3-phosphate <=> D-Erythrose 4-phosphate + D-Xylulose 5-phosphate (R01067, EC 2.2.1.1). Catalysed by transketolase: tktA (HPF57_0412).
2. D-Erythrose 4-phosphate + D-Fructose 6-phosphate <=> Sedoheptulose 7-phosphate + D-Glyceraldehyde 3-phosphate. Sedoheptulose 7-phosphate + D-Glyceraldehyde 3-phosphate <=> D-Erythrose 4-phosphate + D-Fructose 6-phosphate (R08575, EC 2.2.1.2). Catalysed by transaldolase: tal (HPF57_1410).
3. Sedoheptulose 7-phosphate + D-Glyceraldehyde 3-phosphate <=> D-Ribose 5-phosphate + D-Xylulose 5-phosphate (R01641, EC 2.2.1.1). Catalysed by transketolase: tktA.
4. D-Xylulose 5-phosphate <=> D-Ribulose 5-phosphate. D-Ribulose 5-phosphate <=> D-Xylulose 5-phosphate (R01529, EC 5.1.3.1). Catalysed by ribulose-phosphate 3-epimerase: rpe (HPF57_1464).
5. D-Ribulose 5-phosphate <=> D-Ribose 5-phosphate. D-Ribose 5-phosphate <=> D-Ribulose 5-phosphate (R01056, EC 5.3.1.6). Catalysed by ribose 5-phosphate isomerase B: rpiB (HPF57_0599).

## Entner-Doudoroff pathway, glucose-6P => glyceraldehyde-3P + pyruvate (module M00008, complete in this genome)
1. beta-D-Glucose 6-phosphate <=> D-Glucono-1,5-lactone 6-phosphate. beta-D-Glucose 6-phosphate + NADP+ <=> D-Glucono-1,5-lactone 6-phosphate + NADPH + H+ (R02736, EC 1.1.1.363, 1.1.1.49). Catalysed by glucose-6-phosphate 1-dehydrogenase: zwf (HPF57_1063).
2. D-Glucono-1,5-lactone 6-phosphate <=> 6-Phospho-D-gluconate. D-Glucono-1,5-lactone 6-phosphate + H2O <=> 6-Phospho-D-gluconate (R02035, EC 3.1.1.31). Catalysed by 6-phosphogluconolactonase: HPF57_1064.
3. 6-Phospho-D-gluconate <=> 2-Dehydro-3-deoxy-6-phospho-D-gluconate. 6-Phospho-D-gluconate <=> 2-Dehydro-3-deoxy-6-phospho-D-gluconate + H2O (R02036, EC 4.2.1.12). Catalysed by phosphogluconate dehydratase: edd (HPF57_1062).
4. 2-Dehydro-3-deoxy-6-phospho-D-gluconate <=> D-Glyceraldehyde 3-phosphate + Pyruvate (R05605, EC 4.1.2.14). Catalysed by 2-dehydro-3-deoxyphosphogluconate aldolase / (4S)-4-hydroxy-2-oxoglutarate aldolase: eda (HPF57_1061).

## Phosphate acetyltransferase-acetate kinase pathway, acetyl-CoA => acetate (module M00579, complete in this genome)
1. Acetyl-CoA <=> Acetyl phosphate. Acetyl-CoA + Orthophosphate <=> CoA + Acetyl phosphate (R00230, EC 2.3.1.8). Catalysed by phosphate acetyltransferase: pta (HPF57_0915).
2. Acetyl phosphate <=> Acetate. ATP + Acetate <=> ADP + Acetyl phosphate (R00315, EC 2.7.2.1). Catalysed by acetate kinase: ackA (HPF57_0914).

## Reductive pentose phosphate cycle (Calvin cycle) (module M00165, partly present)
1. CO2 + D-Ribulose 1,5-bisphosphate <=> 3-Phospho-D-glycerate. Reaction R00024. No gene is listed for this step.
2. 3-Phospho-D-glycerate <=> 3-Phospho-D-glyceroyl phosphate. ATP + 3-Phospho-D-glycerate <=> ADP + 3-Phospho-D-glyceroyl phosphate (R01512, EC 2.7.2.3). Catalysed by phosphoglycerate kinase: pgk (HPF57_0057).
3. 3-Phospho-D-glyceroyl phosphate <=> D-Glyceraldehyde 3-phosphate. D-Glyceraldehyde 3-phosphate + Orthophosphate + NAD+ <=> 3-Phospho-D-glyceroyl phosphate + NADH + H+ (R01061, EC 1.2.1.12). Catalysed by glyceraldehyde 3-phosphate dehydrogenase (phosphorylating): gap_2 (HPF57_0056), gap_1 (HPF57_0930).
4. D-Glyceraldehyde 3-phosphate <=> Glycerone phosphate (R01015, EC 5.3.1.1). Catalysed by triosephosphate isomerase (TIM): tpiA (HPF57_0212).
5. D-Glyceraldehyde 3-phosphate + Glycerone phosphate <=> D-Fructose 1,6-bisphosphate. D-Fructose 1,6-bisphosphate <=> Glycerone phosphate + D-Glyceraldehyde 3-phosphate (R01068, EC 4.1.2.13). Catalysed by fructose-bisphosphate aldolase, class II: fba (HPF57_0195).
6. D-Fructose 1,6-bisphosphate <=> D-Fructose 6-phosphate. D-Fructose 1,6-bisphosphate + H2O <=> D-Fructose 6-phosphate + Orthophosphate (R00762, EC 3.1.3.11). Catalysed by fructose-1,6-bisphosphatase I: fbp (HPF57_1465).
7. D-Fructose 6-phosphate + D-Glyceraldehyde 3-phosphate <=> D-Erythrose 4-phosphate + D-Xylulose 5-phosphate. Reaction R01067 (tktA), as in step 1 of module M00007.
8. D-Erythrose 4-phosphate + Glycerone phosphate <=> Sedoheptulose 1,7-bisphosphate. Sedoheptulose 1,7-bisphosphate <=> Glycerone phosphate + D-Erythrose 4-phosphate (R01829, EC 4.1.2.13). Catalysed by fructose-bisphosphate aldolase, class II: fba.
9. From the product of step 7: D-Erythrose 4-phosphate + D-Fructose 6-phosphate <=> Sedoheptulose 7-phosphate + D-Glyceraldehyde 3-phosphate. Reaction R08575 (tal), as in step 2 of module M00007.
10. From the product of step 8: Sedoheptulose 1,7-bisphosphate <=> Sedoheptulose 7-phosphate. Reaction R01845. No gene is listed for this step.
11. Sedoheptulose 7-phosphate + D-Glyceraldehyde 3-phosphate <=> D-Ribose 5-phosphate + D-Xylulose 5-phosphate. Reaction R01641 (tktA), as in step 3 of module M00007.
12. D-Ribose 5-phosphate <=> D-Ribulose 5-phosphate. Reaction R01056 (rpiB), as in step 5 of module M00007.
13. From the product of step 11: D-Xylulose 5-phosphate <=> D-Ribulose 5-phosphate. Reaction R01529 (rpe), as in step 4 of module M00007.
14. D-Ribulose 5-phosphate <=> D-Ribulose 1,5-bisphosphate. Reaction R01523. No gene is listed for this step.

## Pentose phosphate pathway (Pentose phosphate cycle) (module M00004, partly present)
1. beta-D-Glucose 6-phosphate <=> D-Glucono-1,5-lactone 6-phosphate. Reaction R02736 (zwf), as in step 1 of module M00008. Alternatively: beta-D-Glucose 6-phosphate + NAD+ <=> D-Glucono-1,5-lactone 6-phosphate + NADH + H+ (R10907, EC 1.1.1.363). Catalysed by glucose-6-phosphate 1-dehydrogenase: zwf.
2. D-Glucono-1,5-lactone 6-phosphate <=> 6-Phospho-D-gluconate. Reaction R02035 (HPF57_1064), as in step 2 of module M00008.
3. 6-Phospho-D-gluconate <=> D-Ribulose 5-phosphate. Reaction R01528 or R10221. No gene is listed for this step.
4. D-Ribulose 5-phosphate <=> D-Xylulose 5-phosphate. Reaction R01529 (rpe), as in step 4 of module M00007.
5. From the product of step 3: D-Ribulose 5-phosphate <=> D-Ribose 5-phosphate. Reaction R01056 (rpiB), as in step 5 of module M00007.
6. D-Ribose 5-phosphate + D-Xylulose 5-phosphate <=> Sedoheptulose 7-phosphate + D-Glyceraldehyde 3-phosphate. Reaction R01641 (tktA), as in step 3 of module M00007.
7. Sedoheptulose 7-phosphate + D-Glyceraldehyde 3-phosphate <=> D-Erythrose 4-phosphate + D-Fructose 6-phosphate. Reaction R08575 (tal), as in step 2 of module M00007.
8. D-Erythrose 4-phosphate + D-Xylulose 5-phosphate <=> D-Fructose 6-phosphate + D-Glyceraldehyde 3-phosphate. Reaction R01067 (tktA), as in step 1 of module M00007.
9. D-Fructose 6-phosphate <=> alpha-D-Glucose 6-phosphate. alpha-D-Glucose 6-phosphate <=> D-Fructose 6-phosphate (R13199, EC 5.3.1.9). Catalysed by glucose-6-phosphate isomerase: pgi (HPF57_1128).
10. alpha-D-Glucose 6-phosphate <=> beta-D-Glucose 6-phosphate (R02739, EC 5.3.1.9). Catalysed by glucose-6-phosphate isomerase: pgi.

## Reductive citrate cycle (Arnon-Buchanan cycle) (module M00173, partly present)
1. Acetyl-CoA <=> Pyruvate. 2 Reduced ferredoxin + Acetyl-CoA + CO2 + 2 H+ <=> 2 Oxidized ferredoxin + Pyruvate + CoA (R01196, EC 1.2.7.1, 1.2.7.11). Catalysed by pyruvate ferredoxin oxidoreductase alpha subunit: porA (HPF57_1073); pyruvate ferredoxin oxidoreductase beta subunit: porB (HPF57_1074); pyruvate ferredoxin oxidoreductase delta subunit: porD (HPF57_1072); pyruvate ferredoxin oxidoreductase gamma subunit: porG (HPF57_1071); 2-oxoglutarate/2-oxoacid ferredoxin oxidoreductase subunit alpha: oorA (HPF57_0615); 2-oxoglutarate/2-oxoacid ferredoxin oxidoreductase subunit beta: oorB (HPF57_0616). Alternatively: Pyruvate + CoA + Oxidized flavodoxin <=> Acetyl-CoA + CO2 + Reduced flavodoxin (R10866, EC 1.2.8.1). Catalysed by pyruvate synthase (flavodoxin) subunit A: porA; pyruvate synthase (flavodoxin) subunit B: porB; pyruvate synthase (flavodoxin) subunit C: porG; pyruvate synthase (flavodoxin) subunit D: porD.
2. Pyruvate <=> Phosphoenolpyruvate. ATP + Pyruvate + H2O <=> AMP + Phosphoenolpyruvate + Orthophosphate (R00199, EC 2.7.9.2). Catalysed by pyruvate, water dikinase: ppsA (HPF57_0117).
3. Phosphoenolpyruvate <=> Oxaloacetate. Reaction R00345. No gene is listed for this step.
4. Oxaloacetate <=> (S)-Malate. Reaction R00342. No gene is listed for this step.
5. (S)-Malate <=> Fumarate. (S)-Malate <=> Fumarate + H2O (R01082, EC 4.2.1.2). Catalysed by fumarate hydratase, class II: fumC (HPF57_1281).
6. Fumarate <=> Succinate. Quinone + Succinate <=> Hydroquinone + Fumarate (R02164, EC 1.3.5.1). Catalysed by succinate dehydrogenase flavoprotein subunit: frdA (HPF57_0210); succinate dehydrogenase iron-sulfur subunit: frdB (HPF57_0209); succinate dehydrogenase subunit C: frdC (HPF57_0211).
7. Succinate <=> Succinyl-CoA. Reaction R00405. No gene is listed for this step.
8. Succinyl-CoA <=> 2-Oxoglutarate. 2 Reduced ferredoxin + Succinyl-CoA + CO2 + 2 H+ <=> 2 Oxidized ferredoxin + 2-Oxoglutarate + CoA (R01197, EC 1.2.7.11, 1.2.7.3). Catalysed by 2-oxoglutarate/2-oxoacid ferredoxin oxidoreductase subunit alpha: oorA; 2-oxoglutarate/2-oxoacid ferredoxin oxidoreductase subunit beta: oorB; 2-oxoglutarate ferredoxin oxidoreductase subunit delta: oorD (HPF57_0614); 2-oxoglutarate ferredoxin oxidoreductase subunit gamma: oorC (HPF57_0617).
9. 2-Oxoglutarate <=> Isocitrate. Isocitrate + NADP+ <=> 2-Oxoglutarate + CO2 + NADPH + H+ (R00267, EC 1.1.1.42). Catalysed by isocitrate dehydrogenase: icd (HPF57_1317).
10. Isocitrate <=> cis-Aconitate. Isocitrate <=> cis-Aconitate + H2O (R01900, EC 4.2.1.3). Catalysed by aconitate hydratase 2 / 2-methylisocitrate dehydratase: acnB (HPF57_0801).
11. cis-Aconitate <=> Citrate. Citrate <=> cis-Aconitate + H2O (R01325, EC 4.2.1.3). Catalysed by aconitate hydratase 2 / 2-methylisocitrate dehydratase: acnB.
12. Citrate <=> (3S)-Citryl-CoA. Reaction R01322. No gene is listed for this step.
13. (3S)-Citryl-CoA <=> Oxaloacetate + Acetyl-CoA. Reaction R00354. No gene is listed for this step.

## Further reactions
Acetyl-CoA <=> Malonyl-CoA. ATP + Acetyl-CoA + HCO3- <=> ADP + Orthophosphate + Malonyl-CoA (R00742, EC 6.4.1.2). Catalysed by acetyl-CoA carboxylase, biotin carboxylase subunit: accC (HPF57_1047); acetyl-CoA carboxylase carboxyl transferase subunit alpha: accA (HPF57_0583); acetyl-CoA carboxylase carboxyl transferase subunit beta: accD (HPF57_0959); acetyl-CoA carboxylase biotin carboxyl carrier protein: accB (HPF57_1046).
Acetoacetyl-CoA <=> Acetyl-CoA. 2 Acetyl-CoA <=> CoA + Acetoacetyl-CoA (R00238, EC 2.3.1.9). Catalysed by acetyl-CoA C-acetyltransferase: thl (HPF57_0715).
2-Hydroxymuconate <=> gamma-Oxalocrotonate (R03966, EC 5.3.2.6). Catalysed by 4-oxalocrotonate tautomerase: HPF57_0933.
2-Hydroxy-5-methyl-cis,cis-muconate <=> 2-Oxo-5-methyl-cis-muconate (R05389, EC 5.3.2.6). Catalysed by 4-oxalocrotonate tautomerase: HPF57_0933.
Oxaloacetate + Acetyl-CoA <=> Citrate. Citrate + CoA <=> Acetyl-CoA + H2O + Oxaloacetate (R00351, EC 2.3.3.1). Catalysed by citrate synthase: gltA (HPF57_1318).
Isocitrate <=> Oxalosuccinate. Isocitrate + NADP+ <=> Oxalosuccinate + NADPH + H+ (R01899, EC 1.1.1.42). Catalysed by isocitrate dehydrogenase: icd.
Oxalosuccinate <=> 2-Oxoglutarate. Oxalosuccinate <=> 2-Oxoglutarate + CO2 (R00268, EC 1.1.1.42). Catalysed by isocitrate dehydrogenase: icd.
2-Oxoglutarate <=> L-Glutamate. L-Glutamate + NADP+ + H2O <=> 2-Oxoglutarate + Ammonia + NADPH + H+ (R00248, EC 1.4.1.4). Catalysed by glutamate dehydrogenase (NADP+): gdhA (HPF57_1037).
Glycine <=> L-Serine. 5,10-Methylenetetrahydrofolate + Glycine + H2O <=> Tetrahydrofolate + L-Serine (R00945, EC 2.1.2.1). Catalysed by glycine hydroxymethyltransferase: glyA (HPF57_0202).
2-Phospho-D-glycerate <=> Phosphoenolpyruvate. 2-Phospho-D-glycerate <=> Phosphoenolpyruvate + H2O (R00658, EC 4.2.1.11). Catalysed by enolase 1/2/3: eno (HPF57_0174).
Acetate <=> Acetyl-CoA. ATP + Acetate + CoA <=> AMP + Diphosphate + Acetyl-CoA (R00235, EC 6.2.1.1). Catalysed by acetyl-CoA synthetase: acoE (HPF57_0454).
10-Formyltetrahydrofolate <=> 5,10-Methenyltetrahydrofolate. 5,10-Methenyltetrahydrofolate + H2O <=> 10-Formyltetrahydrofolate + H+ (R01655, EC 3.5.4.9). Catalysed by methylenetetrahydrofolate dehydrogenase (NADP+) / methenyltetrahydrofolate cyclohydrolase: folD (HPF57_0602).
5,10-Methenyltetrahydrofolate <=> 5,10-Methylenetetrahydrofolate. 5,10-Methylenetetrahydrofolate + NADP+ <=> 5,10-Methenyltetrahydrofolate + NADPH (R01220, EC 1.5.1.5). Catalysed by methylenetetrahydrofolate dehydrogenase (NADP+) / methenyltetrahydrofolate cyclohydrolase: folD.
L-Aspartate <=> 4-Phospho-L-aspartate. ATP + L-Aspartate <=> ADP + 4-Phospho-L-aspartate (R00480, EC 2.7.2.4). Catalysed by aspartate kinase: lysC (HPF57_1188).
4-Phospho-L-aspartate <=> L-Aspartate 4-semialdehyde. L-Aspartate 4-semialdehyde + Orthophosphate + NADP+ <=> 4-Phospho-L-aspartate + NADPH + H+ (R02291, EC 1.2.1.11). Catalysed by aspartate-semialdehyde dehydrogenase: asd (HPF57_1152).
(Z)-But-2-ene-1,2,3-tricarboxylate <=> (2S,3R)-3-Hydroxybutane-1,2,3-tricarboxylate. (2S,3R)-3-Hydroxybutane-1,2,3-tricarboxylate <=> (Z)-But-2-ene-1,2,3-tricarboxylate + H2O (R04425, EC 4.2.1.99). Catalysed by aconitate hydratase 2 / 2-methylisocitrate dehydratase: acnB.
(S)-Malate <=> Oxaloacetate. (S)-Malate + Quinone <=> Oxaloacetate + Hydroquinone (R00361, EC 1.1.5.4). Catalysed by malate dehydrogenase (quinone): HPF57_0099.
Glycolate <=> Glyoxylate. Glycolate + Oxygen <=> Glyoxylate + Hydrogen peroxide (R00475, EC 1.1.3.15). Catalysed by glycolate dehydrogenase FAD-linked subunit: glcD (HPF57_0539).
Glycolate <=> Glyoxylate. Glycolate + Acceptor <=> Glyoxylate + Reduced acceptor (R00476, EC 1.1.99.14). Catalysed by glycolate dehydrogenase FAD-linked subunit: glcD.
L-Glutamate <=> L-Glutamyl-tRNA(Glu). tRNA(Glu) + L-Glutamate + ATP <=> L-Glutamyl-tRNA(Glu) + Diphosphate + AMP (R05578, EC 6.1.1.17). Catalysed by glutamyl-tRNA synthetase: gltX (HPF57_0505).
L-Glutamyl-tRNA(Glu) <=> (S)-4-Amino-5-oxopentanoate. L-Glutamyl-tRNA(Glu) + NADPH + H+ <=> (S)-4-Amino-5-oxopentanoate + tRNA(Glu) + NADP+ (R04109, EC 1.2.1.70). Catalysed by glutamyl-tRNA reductase: hemA (HPF57_0258).
(S)-4-Amino-5-oxopentanoate <=> 5-Aminolevulinate. 5-Aminolevulinate <=> (S)-4-Amino-5-oxopentanoate (R02272, EC 5.4.3.8). Catalysed by glutamate-1-semialdehyde 2,1-aminomutase: hemL (HPF57_0360).
5-Aminolevulinate <=> Porphobilinogen. 2 5-Aminolevulinate <=> Porphobilinogen + 2 H2O (R00036, EC 4.2.1.24). Catalysed by porphobilinogen synthase: hemB (HPF57_0182).
Porphobilinogen <=> Hydroxymethylbilane. 4 Porphobilinogen + H2O <=> Hydroxymethylbilane + 4 Ammonia (R00084, EC 2.5.1.61). Catalysed by hydroxymethylbilane synthase: hemC (HPF57_0256).
Hydroxymethylbilane <=> Uroporphyrinogen III. Hydroxymethylbilane <=> Uroporphyrinogen III + H2O (R03165, EC 4.2.1.75). Catalysed by uroporphyrinogen-III synthase: hemD (HPF57_1183).
3-Phospho-D-glycerate <=> 3-Phosphonooxypyruvate. 3-Phospho-D-glycerate + NAD+ <=> 3-Phosphonooxypyruvate + NADH + H+ (R01513, EC 1.1.1.95). Catalysed by D-3-phosphoglycerate dehydrogenase / 2-oxoglutarate reductase: serA (HPF57_1020).
D-Ribose 5-phosphate <=> 5-Phospho-alpha-D-ribose 1-diphosphate. ATP + D-Ribose 5-phosphate <=> AMP + 5-Phospho-alpha-D-ribose 1-diphosphate (R01049, EC 2.7.6.1). Catalysed by ribose-phosphate pyrophosphokinase: prsA (HPF57_0761).
L-Serine <=> O-Acetyl-L-serine. L-Serine + Acetyl-CoA <=> O-Acetyl-L-serine + CoA (R00586, EC 2.3.1.30). Catalysed by serine O-acetyltransferase: cysE (HPF57_1172).
Hydrogen sulfide + O-Acetyl-L-serine <=> Acetate + L-Cysteine. O-Acetyl-L-serine + Hydrogen sulfide <=> L-Cysteine + Acetate (R00897, EC 2.5.1.47). Catalysed by cysteine synthase: cysK (HPF57_0128).
L-Serine <=> 5,10-Methylenetetrahydromethanopterin. L-Serine + 5,6,7,8-Tetrahydromethanopterin <=> 5,10-Methylenetetrahydromethanopterin + Glycine + H2O (R09099, EC 2.1.2.1). Catalysed by glycine hydroxymethyltransferase: glyA.
2-Phospho-D-glycerate <=> 3-Phospho-D-glycerate (R01518, EC 5.4.2.12). Catalysed by 2,3-bisphosphoglycerate-independent phosphoglycerate mutase: pgm (HPF57_0983).
alpha-D-Glucose 6-phosphate <=> beta-D-Fructose 6-phosphate (R02740, EC 5.3.1.9). Catalysed by glucose-6-phosphate isomerase: pgi.
4-Hydroxybenzoate <=> Phenol. 4-Hydroxybenzoate <=> Phenol + CO2 (R01238, EC 4.1.1.61). Catalysed by flavin prenyltransferase: ubiD (HPF57_1391).
L-Aspartate 4-semialdehyde <=> (2S,4S)-4-Hydroxy-2,3,4,5-tetrahydrodipicolinate. L-Aspartate 4-semialdehyde + Pyruvate <=> (2S,4S)-4-Hydroxy-2,3,4,5-tetrahydrodipicolinate + H2O (R10147, EC 4.3.3.7). Catalysed by 4-hydroxy-tetrahydrodipicolinate synthase: dapA (HPF57_0485).
Urea <=> HCO3- + Ammonia. Urea + 2 H2O <=> HCO3- + 2 Ammonia (R13420, EC 3.5.1.5). Catalysed by urease subunit alpha: ureC (HPF57_0083); urease subunit gamma/beta: ureA (HPF57_0084).
Ammonia <=> L-Glutamine. ATP + L-Glutamate + Ammonia <=> ADP + Orthophosphate + L-Glutamine (R00253, EC 6.3.1.2). Catalysed by glutamine synthetase: glnA (HPF57_0542).
Acrylic acid <=> Acrylamide. Acrylic acid + Ammonia <=> Acrylamide + H2O (R05551, EC 3.5.1.4). Catalysed by amidase: amiE (HPF57_0348).
D-Glucose 1-phosphate <=> UDP-glucose. UTP + D-Glucose 1-phosphate <=> Diphosphate + UDP-glucose (R00289, EC 2.7.7.9). Catalysed by UTP--glucose-1-phosphate uridylyltransferase: galU (HPF57_0669).
O-Phospho-L-serine <=> L-Serine. O-Phospho-L-serine + H2O <=> L-Serine + Orthophosphate (R00582, EC 3.1.3.3). Catalysed by phosphoserine phosphatase: serB (HPF57_0675).
Ethanol <=> Acetaldehyde. Ethanol + NADP+ <=> Acetaldehyde + NADPH + H+ (R00746, EC 1.1.1.2). Catalysed by alcohol dehydrogenase (NADP+): HPF57_1066.
D-Fructose 1-phosphate <=> Glycerone phosphate. D-Fructose 1-phosphate <=> Glycerone phosphate + D-Glyceraldehyde (R02568, EC 4.1.2.13). Catalysed by fructose-bisphosphate aldolase, class II: fba.
beta-D-Glucose <=> beta-D-Glucose 6-phosphate. ATP + beta-D-Glucose <=> ADP + beta-D-Glucose 6-phosphate (R01600, EC 2.7.1.2). Catalysed by glucokinase: glk (HPF57_1065).
alpha-D-Glucose <=> alpha-D-Glucose 6-phosphate. ATP + alpha-D-Glucose <=> ADP + alpha-D-Glucose 6-phosphate (R01786, EC 2.7.1.2). Catalysed by glucokinase: glk.
D-Glucose 1-phosphate <=> alpha-D-Glucose 6-phosphate (R00959, EC 5.4.2.2). Catalysed by phosphomannomutase / phosphoglucomutase: algC (HPF57_1234).
L-Homoserine <=> O-Phospho-L-homoserine. ATP + L-Homoserine <=> ADP + O-Phospho-L-homoserine (R01771, EC 2.7.1.39). Catalysed by homoserine kinase: thrB (HPF57_0449).
O-Phospho-L-homoserine <=> L-Threonine. O-Phospho-L-homoserine + H2O <=> L-Threonine + Orthophosphate (R01466, EC 4.2.3.1). Catalysed by threonine synthase: thrC (HPF57_0137).
L-Homoserine <=> L-Aspartate 4-semialdehyde. L-Homoserine + NAD+ <=> L-Aspartate 4-semialdehyde + NADH + H+ (R01773, EC 1.1.1.3). Catalysed by homoserine dehydrogenase: hom (HPF57_0845).
L-Homoserine <=> L-Aspartate 4-semialdehyde. L-Homoserine + NADP+ <=> L-Aspartate 4-semialdehyde + NADPH + H+ (R01775, EC 1.1.1.3). Catalysed by homoserine dehydrogenase: hom.
N-Succinyl-LL-2,6-diaminoheptanedioate <=> LL-2,6-Diaminoheptanedioate. N-Succinyl-LL-2,6-diaminoheptanedioate + H2O <=> Succinate + LL-2,6-Diaminoheptanedioate (R02734, EC 3.5.1.18). Catalysed by succinyl-diaminopimelate desuccinylase: dapE (HPF57_0231).
LL-2,6-Diaminoheptanedioate <=> meso-2,6-Diaminoheptanedioate (R02735, EC 5.1.1.7). Catalysed by diaminopimelate epimerase: dapF (HPF57_0591).
meso-2,6-Diaminoheptanedioate <=> L-Lysine. meso-2,6-Diaminoheptanedioate <=> L-Lysine + CO2 (R00451, EC 4.1.1.20). Catalysed by diaminopimelate decarboxylase: lysA (HPF57_0344).
L-Fuculose 1-phosphate <=> (S)-Lactaldehyde + Glycerone phosphate. L-Fuculose 1-phosphate <=> Glycerone phosphate + (S)-Lactaldehyde (R02262, EC 4.1.2.17). Catalysed by L-fuculose-phosphate aldolase: HPF57_0124.
D-Allose 6-phosphate <=> D-Allulose 6-phosphate (R09030, EC 5.3.1.6). Catalysed by ribose 5-phosphate isomerase B: rpiB.
2,3,4,5-Tetrahydrodipicolinate <=> (2S,4S)-4-Hydroxy-2,3,4,5-tetrahydrodipicolinate. 2,3,4,5-Tetrahydrodipicolinate + NAD+ + H2O <=> (2S,4S)-4-Hydroxy-2,3,4,5-tetrahydrodipicolinate + NADH + H+ (R04198, EC 1.17.1.8). Catalysed by 4-hydroxy-tetrahydrodipicolinate reductase: dapB (HPF57_0540).
2,3,4,5-Tetrahydrodipicolinate <=> (2S,4S)-4-Hydroxy-2,3,4,5-tetrahydrodipicolinate. 2,3,4,5-Tetrahydrodipicolinate + NADP+ + H2O <=> (2S,4S)-4-Hydroxy-2,3,4,5-tetrahydrodipicolinate + NADPH + H+ (R04199, EC 1.17.1.8). Catalysed by 4-hydroxy-tetrahydrodipicolinate reductase: dapB.
2,3,4,5-Tetrahydrodipicolinate <=> N-Succinyl-2-L-amino-6-oxoheptanedioate. Succinyl-CoA + 2,3,4,5-Tetrahydrodipicolinate + H2O <=> CoA + N-Succinyl-2-L-amino-6-oxoheptanedioate (R04365, EC 2.3.1.117). Catalysed by 2,3,4,5-tetrahydropyridine-2,6-dicarboxylate N-succinyltransferase: dapD (HPF57_0651).
2-Phenylacetamide <=> Phenylacetic acid. 2-Phenylacetamide + H2O <=> Phenylacetic acid + Ammonia (R02540, EC 3.5.1.4). Catalysed by amidase: amiE.
Benzamide <=> Benzoate. Benzamide + H2O <=> Benzoate + Ammonia (R05590, EC 3.5.1.4). Catalysed by amidase: amiE.
2,4-Diamino-6-nitrotoluene <=> 2,4-Diamino-6-hydroxylaminotoluene (R08034, EC 1.2.7.1). Catalysed by pyruvate ferredoxin oxidoreductase alpha subunit: porA; pyruvate ferredoxin oxidoreductase beta subunit: porB; pyruvate ferredoxin oxidoreductase delta subunit: porD; pyruvate ferredoxin oxidoreductase gamma subunit: porG.

## Modules complete in this genome
Pentose phosphate pathway, non-oxidative phase, fructose-6P => ribose-5P (M00007)
Entner-Doudoroff pathway, glucose-6P => glyceraldehyde-3P + pyruvate (M00008)
Phosphate acetyltransferase-acetate kinase pathway, acetyl-CoA => acetate (M00579)
